# Cardiolipin Biosynthesis CL(18:4(6Z,9Z,12Z,15Z)/20:5(5Z,8Z,11Z,14Z,17Z)/20:5(5Z,8Z,11Z,14Z,17Z)/16:0) (SMP0220385)

Organism: Homo sapiens
Category: Metabolite Pathway / Metabolic

## Reactions among these elements
1. Dihydroxyacetone phosphate + NADH => Glycerol 3-phosphate + NAD; catalyst: Glycerol-3-phosphate dehydrogenase [NAD(+)], cytoplasmic (GPD1)
2. Stearidonoyl-CoA + Glycerol 3-phosphate => Coenzyme A + LysoPA(18:4(6Z,9Z,12Z,15Z)/0:0); catalyst: Glycerol-3-phosphate acyltransferase (GPAM)
3. LysoPA(18:4(6Z,9Z,12Z,15Z)/0:0) + Eicosapentaenoyl-CoA => Coenzyme A + PA(18:4(6Z,9Z,12Z,15Z)/20:5(5Z,8Z,11Z,14Z,17Z)); catalyst: 1-Acyl-sn-glycerol-3-phosphate acyltransferase epsilon

## Proteins
Glycerol-3-phosphate dehydrogenase [NAD(+)], cytoplasmic (GPD1, P21695); 1-Acyl-sn-glycerol-3-phosphate acyltransferase epsilon (AGPAT5, Q9NUQ2); Phosphatidate cytidylyltransferase 2 (CDS2, O95674); CDP-diacylglycerol--glycerol-3-phosphate 3-phosphatidyltransferase, mitochondrial (PGS1, Q32NB8); Phosphatidylglycerophosphatase and protein-tyrosine phosphatase 1 (PTPMT1, Q8WUK0); Cardiolipin synthase (CRLS1, Q9UJA2); Glycerol-3-phosphate acyltransferase

## Genes in the diagram
GPAM

## Metabolites
Coenzyme A; Cytidine monophosphate; Cytidine triphosphate; Dihydroxyacetone phosphate; Eicosapentaenoyl-CoA; Glycerol 3-phosphate; Hydrogen Ion; LysoPA(18:4(6Z,9Z,12Z,15Z)/0:0); NAD; NADH; PA(18:4(6Z,9Z,12Z,15Z)/20:5(5Z,8Z,11Z,14Z,17Z)); PG(16:0/16:0); Phosphate; Pyrophosphate; Stearidonoyl-CoA; Water

## Summary
Cardiolipin (CL) is an important component of the inner mitochondrial membrane where it constitutes about 20% of the total lipid composition. It is essential for the optimal function of numerous enzymes that are involved in mitochondrial energy metabolism (Wikipedia). Cardiolipin biosynthesis occurs mainly in the mitochondria, but there also exists an alternative synthesis route for CDP-diacylglycerol that takes place in the endoplasmic reticulum. This second route may supplement this pathway. All membrane-localized enzymes are coloured dark green in the image. First, dihydroxyacetone phosphate (or glycerone phosphate) from glycolysis is used by the cytosolic enzyme glycerol-3-phosphate dehydrogenase [NAD(+)] to synthesize sn-glycerol 3-phosphate. Second, the mitochondrial outer membrane enzyme glycerol-3-phosphate acyltransferase esterifies an acyl-group to the sn-1 position of sn-glycerol 3-phosphate to form 1-acyl-sn-glycerol 3-phosphate (lysophosphatidic acid or LPA). Third, the enzyme 1-acyl-sn-glycerol-3-phosphate acyltransferase converts LPA into phosphatidic acid (PA or 1,2-diacyl-sn-glycerol 3-phosphate) by esterifying an acyl-group to the sn-2 position of the glycerol backbone. PA is then transferred to the inner mitochondrial membrane to continue cardiolipin synthesis. Fourth, magnesium-dependent phosphatidate cytidylyltransferase catalyzes the conversion of PA into CDP-diacylglycerol. Fifth, CDP-diacylglycerol--glycerol-3-phosphate 3-phosphatidyltransferase synthesizes phosphatidylglycerophosphate (PGP). Sixth, phosphatidylglycerophosphatase and protein-tyrosine phosphatase dephosphorylates PGP to form phosphatidylglycerol (PG). Last, cardiolipin synthase catalyzes the synthesis of cardiolipin by transferring a phosphatidyl group from a second CDP-diacylglycerol to PG. It requires a divalent metal cation cofactor.

## References
PMID 16678169, PMID 21173190, PMID 22409430, PMID 16460752, PMID 24549054, PMID 7772607, PMID 14702039, PMID 17974005